One subsystem of The Consensus Genome-Scale Metabolic Model of Yeast (hongzhonglu/digital_cell_course), a genome-scale metabolic model of Saccharomyces cerevisiae S288C: 14 reactions and 10 genes.

1. hydroxymethylglutaryl CoA synthase, EC 2.3.3.10
   acetoacetyl-CoA + acetyl-CoA + H2O → 3-hydroxy-3-methylglutaryl-CoA + CoA + H+  (cytoplasm)
   Genes: ERG13 [YML126C]
   Note: alternative MetaNetX ID MNXR100660 (PR #220)

2. hydroxymethylglutaryl CoA reductase, EC 1.1.1.34
   3-hydroxy-3-methylglutaryl-CoA + 2 H+ + 2 NADPH → (R)-mevalonate + CoA + 2 NADP(+)  (cytoplasm)
   Genes: HMG2 [YLR450W] or HMG1 [YML075C]
   Note: alternative MetaNetX ID MNXR100659 (PR #220)

3. mevalonate kinase (atp), EC 2.7.1.36
   (R)-mevalonate + ATP → (R)-5-phosphomevalonic acid + ADP + H+  (cytoplasm)
   Genes: ERG12 [YMR208W]

4. phosphomevalonate kinase, EC 2.7.4.2
   (R)-5-phosphomevalonic acid + ATP → (R)-5-diphosphomevalonic acid + ADP  (cytoplasm)
   Genes: ERG8 [YMR220W]

5. mevalonate pyrophoshate decarboxylase, EC 4.1.1.33
   (R)-5-diphosphomevalonic acid + ATP → ADP + CO2 + isopentenyl diphosphate + phosphate  (cytoplasm)
   Genes: MVD1 [YNR043W]

6. dimethylallyltranstransferase, EC 2.5.1.1, 2.5.1.10
   isopentenyl diphosphate + prenyl diphosphate(3-) → diphosphate + geranyl diphosphate  (cytoplasm)
   Genes: ERG20 [YJL167W]

7. geranyltranstransferase, EC 2.5.1.1, 2.5.1.10
   geranyl diphosphate + isopentenyl diphosphate → farnesyl diphosphate + diphosphate  (cytoplasm)
   Genes: ERG20 [YJL167W]

8. farnesyltranstransferase, EC 2.5.1.-, 2.5.1.1, 2.5.1.10, 2.5.1.29
   farnesyl diphosphate + isopentenyl diphosphate → geranylgeranyl diphosphate + diphosphate  (cytoplasm)
   Genes: BTS1 [YPL069C]
   Evidence: PMID 7665600

9. isopentenyl-diphosphate D-isomerase, EC 5.3.3.2
   isopentenyl diphosphate ⇌ prenyl diphosphate(3-)  (cytoplasm)
   Genes: IDI1 [YPL117C]

10. mevalonate kinase (ctp), EC 2.7.1.36
   (R)-mevalonate + CTP → (R)-5-phosphomevalonic acid + CDP + H+  (cytoplasm)
   Genes: ERG12 [YMR208W]

11. mevalonate kinase (gtp), EC 2.7.1.36
   (R)-mevalonate + GTP → (R)-5-phosphomevalonic acid + GDP + H+  (cytoplasm)
   Genes: ERG12 [YMR208W]

12. mevalonate kinase (UTP), EC 2.7.1.36
   (R)-mevalonate + UTP → (R)-5-phosphomevalonic acid + H+ + UDP  (cytoplasm)
   Genes: ERG12 [YMR208W]

13. hydroxymethylglutaryl CoA synthase, EC 2.3.3.10
   acetoacetyl-CoA + acetyl-CoA + H2O → 3-hydroxy-3-methylglutaryl-CoA + CoA + H+  (mitochondrion)
   Genes: ERG13 [YML126C]

14. trans-pentaprenyltranstransferase, EC 2.5.1.-
   isopentenyl diphosphate + pentaprenyl diphosphate → diphosphate + hexaprenyl diphosphate  (mitochondrion)
   Genes: COQ1 [YBR003W]
   Evidence: PMID 2198286

Genes: ERG20, BTS1, HMG2, HMG1, ERG13, IDI1, ERG12, MVD1, ERG8, COQ1

Subsystem: Terpenoid backbone biosynthesis